Metabolic pathways - Comamonas kerstersii (part 4 of 7)
KEGG pathway cke01100
Organism: Comamonas kerstersii (Prokaryotes > Bacteria > Betaproteobacteria > Comamonas)
Projected from a reference pathway through KEGG orthologs, so not all of it need apply to this organism.

[Pimeloyl-ACP biosynthesis, BioC-BioH pathway, malonyl-ACP => pimeloyl-ACP (module M00572, partly present)]
3. 3-Ketoglutaryl-[acp] methyl ester <=> 3-Hydroxyglutaryl-[acp] methyl ester. 3-Ketoglutaryl-[acp] methyl ester + NADPH + H+ <=> 3-Hydroxyglutaryl-[acp] methyl ester + NADP+ (R10116, EC 1.1.1.100). Catalysed by 3-oxoacyl-[acyl-carrier protein] reductase: fabG, B5M06_08800.
4. 3-Hydroxyglutaryl-[acp] methyl ester <=> Enoylglutaryl-[acp] methyl ester. 3-Hydroxyglutaryl-[acp] methyl ester <=> Enoylglutaryl-[acp] methyl ester + H2O (R10117, EC 4.2.1.59). Catalysed by 3-hydroxyacyl-[acyl-carrier-protein] dehydratase: B5M06_11285.
5. Enoylglutaryl-[acp] methyl ester <=> Glutaryl-[acp] methyl ester. Enoylglutaryl-[acp] methyl ester + NADPH + H+ <=> Glutaryl-[acp] methyl ester + NADP+ (R10118, EC 1.3.1.10). Catalysed by enoyl-[acyl-carrier protein] reductase I: B5M06_07385, B5M06_15550.
6. Glutaryl-[acp] methyl ester <=> 3-Ketopimeloyl-[acp] methyl ester. Glutaryl-[acp] methyl ester + Malonyl-[acyl-carrier protein] <=> 3-Ketopimeloyl-[acp] methyl ester + CO2 + Acyl-carrier protein (R10119, EC 2.3.1.179, 2.3.1.41). Catalysed by 3-oxoacyl-[acyl-carrier-protein] synthase I: B5M06_03375; 3-oxoacyl-[acyl-carrier-protein] synthase II: B5M06_02150.
7. 3-Ketopimeloyl-[acp] methyl ester <=> 3-Hydroxypimeloyl-[acp] methyl ester. 3-Ketopimeloyl-[acp] methyl ester + NADPH + H+ <=> 3-Hydroxypimeloyl-[acp] methyl ester + NADP+ (R10120, EC 1.1.1.100). Catalysed by 3-oxoacyl-[acyl-carrier protein] reductase: fabG, B5M06_08800.
8. 3-Hydroxypimeloyl-[acp] methyl ester <=> Enoylpimeloyl-[acp] methyl ester. 3-Hydroxypimeloyl-[acp] methyl ester <=> Enoylpimeloyl-[acp] methyl ester + H2O (R10121, EC 4.2.1.59). Catalysed by 3-hydroxyacyl-[acyl-carrier-protein] dehydratase: B5M06_11285.
9. Enoylpimeloyl-[acp] methyl ester <=> Pimeloyl-[acyl-carrier protein] methyl ester. Enoylpimeloyl-[acp] methyl ester + NADPH + H+ <=> Pimeloyl-[acyl-carrier protein] methyl ester + NADP+ (R10122, EC 1.3.1.10). Catalysed by enoyl-[acyl-carrier protein] reductase I: B5M06_07385, B5M06_15550.
10. Pimeloyl-[acyl-carrier protein] methyl ester <=> Pimeloyl-[acyl-carrier protein]. Reaction R09725. No gene is listed for this step.

[C5 isoprenoid biosynthesis, non-mevalonate pathway (module M00096, partly present)]
1. D-Glyceraldehyde 3-phosphate + Pyruvate <=> 1-Deoxy-D-xylulose 5-phosphate. Pyruvate + D-Glyceraldehyde 3-phosphate <=> 1-Deoxy-D-xylulose 5-phosphate + CO2 (R05636, EC 2.2.1.7). Catalysed by 1-deoxy-D-xylulose-5-phosphate synthase: B5M06_10430.
2. 1-Deoxy-D-xylulose 5-phosphate <=> 2-C-Methyl-D-erythritol 4-phosphate. 2-C-Methyl-D-erythritol 4-phosphate + NADP+ <=> 1-Deoxy-D-xylulose 5-phosphate + NADPH + H+ (R05688, EC 1.1.1.267). Catalysed by 1-deoxy-D-xylulose-5-phosphate reductoisomerase: B5M06_11260.
3. 2-C-Methyl-D-erythritol 4-phosphate <=> 4-(Cytidine 5'-diphospho)-2-C-methyl-D-erythritol. 2-C-Methyl-D-erythritol 4-phosphate + CTP <=> 4-(Cytidine 5'-diphospho)-2-C-methyl-D-erythritol + Diphosphate (R05633, EC 2.7.7.60). Catalysed by 2-C-methyl-D-erythritol 4-phosphate cytidylyltransferase: B5M06_00450.
4. 4-(Cytidine 5'-diphospho)-2-C-methyl-D-erythritol <=> 2-Phospho-4-(cytidine 5'-diphospho)-2-C-methyl-D-erythritol. 4-(Cytidine 5'-diphospho)-2-C-methyl-D-erythritol + ATP <=> 2-Phospho-4-(cytidine 5'-diphospho)-2-C-methyl-D-erythritol + ADP (R05634, EC 2.7.1.148). Catalysed by 4-diphosphocytidyl-2-C-methyl-D-erythritol kinase: B5M06_02945.
5. 2-Phospho-4-(cytidine 5'-diphospho)-2-C-methyl-D-erythritol <=> 2-C-Methyl-D-erythritol 2,4-cyclodiphosphate. 2-Phospho-4-(cytidine 5'-diphospho)-2-C-methyl-D-erythritol <=> 2-C-Methyl-D-erythritol 2,4-cyclodiphosphate + CMP (R05637, EC 4.6.1.12). Catalysed by 2-C-methyl-D-erythritol 2,4-cyclodiphosphate synthase: B5M06_00445.
6. 2-C-Methyl-D-erythritol 2,4-cyclodiphosphate <=> 1-Hydroxy-2-methyl-2-butenyl 4-diphosphate. 2-C-Methyl-D-erythritol 2,4-cyclodiphosphate + 2 Reduced ferredoxin <=> 1-Hydroxy-2-methyl-2-butenyl 4-diphosphate + H2O + 2 Oxidized ferredoxin (R08689, EC 1.17.7.1). Catalysed by (E)-4-hydroxy-3-methylbut-2-enyl-diphosphate synthase: B5M06_01135. Alternatively: 1-Hydroxy-2-methyl-2-butenyl 4-diphosphate + H2O + Oxidized flavodoxin <=> 2-C-Methyl-D-erythritol 2,4-cyclodiphosphate + Reduced flavodoxin (R10859, EC 1.17.7.3). Catalysed by (E)-4-hydroxy-3-methylbut-2-enyl-diphosphate synthase: B5M06_01135.
7. 1-Hydroxy-2-methyl-2-butenyl 4-diphosphate <=> Isopentenyl diphosphate. 1-Hydroxy-2-methyl-2-butenyl 4-diphosphate + 2 Reduced ferredoxin + 2 H+ <=> Isopentenyl diphosphate + 2 Oxidized ferredoxin + H2O (R05884, EC 1.17.7.4). Catalysed by 4-hydroxy-3-methylbut-2-en-1-yl diphosphate reductase: B5M06_09380.
8. Isopentenyl diphosphate <=> Dimethylallyl diphosphate. Reaction R01123. No gene is listed for this step.

[De novo pyrimidine biosynthesis, glutamine (+ PRPP) => UMP (module M00051, partly present)]
1. L-Glutamine <=> Carbamoyl phosphate. 2 ATP + L-Glutamine + HCO3- + H2O <=> 2 ADP + Orthophosphate + L-Glutamate + Carbamoyl phosphate (R00575, EC 6.3.5.5). Catalysed by carbamoyl-phosphate synthase large subunit: carB (B5M06_11315); carbamoyl-phosphate synthase small subunit: B5M06_11310.
2. Carbamoyl phosphate <=> N-Carbamoyl-L-aspartate. Carbamoyl phosphate + L-Aspartate <=> Orthophosphate + N-Carbamoyl-L-aspartate (R01397, EC 2.1.3.2). Catalysed by aspartate carbamoyltransferase catalytic subunit: B5M06_02660.
3. N-Carbamoyl-L-aspartate <=> (S)-Dihydroorotate. (S)-Dihydroorotate + H2O <=> N-Carbamoyl-L-aspartate (R01993, EC 3.5.2.3). Catalysed by dihydroorotase: B5M06_02655, B5M06_03110.
4. (S)-Dihydroorotate <=> Orotate. (S)-Dihydroorotate + Quinone <=> Orotate + Hydroquinone (R01868, EC 1.3.5.2). Catalysed by dihydroorotate dehydrogenase: B5M06_15790.
5. Orotate + 5-Phospho-alpha-D-ribose 1-diphosphate <=> Orotidine 5'-phosphate. Orotidine 5'-phosphate + Diphosphate <=> Orotate + 5-Phospho-alpha-D-ribose 1-diphosphate (R01870, EC 2.4.2.10). Catalysed by orotate phosphoribosyltransferase: B5M06_05125, B5M06_12550.
6. Orotidine 5'-phosphate <=> UMP. Orotidine 5'-phosphate <=> UMP + CO2 (R00965, EC 4.1.1.23). Catalysed by orotidine-5'-phosphate decarboxylase: B5M06_05910.

[Thiamine biosynthesis, prokaryotes, AIR (+ DXP/glycine) => TMP/TPP (module M00895, partly present)]
1. Sulfur-carrier protein <=> Adenylyl-[sulfur-carrier protein]. Reaction R07459. No gene is listed for this step.
2. Adenylyl-[sulfur-carrier protein] <=> Thiocarboxy-[sulfur-carrier protein]. Reaction R07461. No gene is listed for this step.
3. New starting compound: Glycine <=> Iminoglycine. Glycine + Oxygen <=> Iminoglycine + Hydrogen peroxide (R07463, EC 1.4.3.19). Catalysed by glycine oxidase: B5M06_11350.
4. 1-Deoxy-D-xylulose 5-phosphate + Iminoglycine + Thiocarboxy-[sulfur-carrier protein] <=> 2-[(2R,5Z)-2-Carboxy-4-methylthiazol-5(2H)-ylidene]ethyl phosphate. 1-Deoxy-D-xylulose 5-phosphate + Iminoglycine + Thiocarboxy-[sulfur-carrier protein] <=> 2-[(2R,5Z)-2-Carboxy-4-methylthiazol-5(2H)-ylidene]ethyl phosphate + Sulfur-carrier protein + 2 H2O (R10247, EC 2.8.1.10). Catalysed by thiazole synthase: B5M06_11340.
5. 2-[(2R,5Z)-2-Carboxy-4-methylthiazol-5(2H)-ylidene]ethyl phosphate <=> 2-(2-Carboxy-4-methylthiazol-5-yl)ethyl phosphate. Reaction R09977. No gene is listed for this step.
6. New starting compound: Aminoimidazole ribotide <=> 4-Amino-2-methyl-5-(phosphooxymethyl)pyrimidine. Aminoimidazole ribotide + S-Adenosyl-L-methionine <=> 4-Amino-2-methyl-5-(phosphooxymethyl)pyrimidine + 5'-Deoxyadenosine + L-Methionine + Formate + CO (R03472, EC 4.1.99.17). Catalysed by phosphomethylpyrimidine synthase: B5M06_02325.
7. 4-Amino-2-methyl-5-(phosphooxymethyl)pyrimidine <=> 4-Amino-5-hydroxymethyl-2-methylpyrimidine diphosphate. ATP + 4-Amino-2-methyl-5-(phosphooxymethyl)pyrimidine <=> ADP + 4-Amino-5-hydroxymethyl-2-methylpyrimidine diphosphate (R04509, EC 2.7.4.7). Catalysed by hydroxymethylpyrimidine/phosphomethylpyrimidine kinase: B5M06_02705, B5M06_11355.
8. 4-Amino-5-hydroxymethyl-2-methylpyrimidine diphosphate + 2-(2-Carboxy-4-methylthiazol-5-yl)ethyl phosphate <=> Thiamin monophosphate. 4-Amino-5-hydroxymethyl-2-methylpyrimidine diphosphate + 2-(2-Carboxy-4-methylthiazol-5-yl)ethyl phosphate <=> Thiamin monophosphate + Diphosphate + CO2 (R10712, EC 2.5.1.3). Catalysed by thiamine-phosphate pyrophosphorylase: B5M06_11335.
9. Thiamin monophosphate <=> Thiamin diphosphate. ATP + Thiamin monophosphate <=> ADP + Thiamin diphosphate (R00617, EC 2.7.4.16). Catalysed by thiamine-monophosphate kinase: B5M06_06775.

[PreQ1 biosynthesis, GTP => 7-Aminomethyl-7-deazaguanine (module M00988, partly present)]
1. GTP <=> Formamidopyrimidine nucleoside triphosphate. Reaction R00428 (B5M06_03015), as in step 1 of module M00126.
2. Formamidopyrimidine nucleoside triphosphate <=> 2,5-Diaminopyrimidine nucleoside triphosphate. Reaction R05046 (B5M06_03015), as in step 2 of module M00126.
3. 2,5-Diaminopyrimidine nucleoside triphosphate <=> 2,5-Diamino-6-(5'-triphosphoryl-3',4'-trihydroxy-2'-oxopentyl)-amino-4-oxopyrimidine. Reaction R05048 (B5M06_03015), as in step 3 of module M00126.
4. 2,5-Diamino-6-(5'-triphosphoryl-3',4'-trihydroxy-2'-oxopentyl)-amino-4-oxopyrimidine <=> 7,8-Dihydroneopterin 3'-triphosphate. Reaction R04639 (B5M06_03015), as in step 4 of module M00126.
5. 7,8-Dihydroneopterin 3'-triphosphate <=> 6-Carboxy-5,6,7,8-tetrahydropterin. Reaction R09959. No gene is listed for this step.
6. 6-Carboxy-5,6,7,8-tetrahydropterin <=> 7-Carboxy-7-carbaguanine. Reaction R10002. No gene is listed for this step.
7. 7-Carboxy-7-carbaguanine <=> 7-Cyano-7-carbaguanine. 2 ATP + Ammonia + 7-Carboxy-7-carbaguanine <=> 2 AMP + 2 Diphosphate + 7-Cyano-7-carbaguanine (R09978, EC 6.3.4.20). Catalysed by 7-cyano-7-deazaguanine synthase: B5M06_03430.
8. 7-Cyano-7-carbaguanine <=> 7-Aminomethyl-7-carbaguanine. 7-Aminomethyl-7-carbaguanine + 2 NADP+ <=> 7-Cyano-7-carbaguanine + 2 NADPH + 2 H+ (R07605, EC 1.7.1.13). Catalysed by 7-cyano-7-deazaguanine reductase: B5M06_02225.

[Leucine degradation, leucine => acetoacetate + acetyl-CoA (module M00036, partly present)]
1. L-Leucine <=> 4-Methyl-2-oxopentanoate. Reaction R01090. No gene is listed for this step.
2. 4-Methyl-2-oxopentanoate + Enzyme N6-(lipoyl)lysine => [Dihydrolipoyllysine-residue (2-methylpropanoyl)transferase] S-(3-methylbutanoyl)dihydrolipoyllysine. Reaction R07601 then R07602. No gene is listed for this step.
3. [Dihydrolipoyllysine-residue (2-methylpropanoyl)transferase] S-(3-methylbutanoyl)dihydrolipoyllysine <=> 3-Methylbutanoyl-CoA + Enzyme N6-(dihydrolipoyl)lysine. Reaction R04097. No gene is listed for this step.
4. Enzyme N6-(dihydrolipoyl)lysine <=> Enzyme N6-(lipoyl)lysine. Reaction R07618 (B5M06_15130, B5M06_15830), as in step 6 of module M00009.
5. From the product of step 3: 3-Methylbutanoyl-CoA <=> 3-Methylcrotonyl-CoA. 3-Methylbutanoyl-CoA + FAD <=> 3-Methylcrotonyl-CoA + FADH2 (R04095, EC 1.3.8.4, 1.3.8.7). Catalysed by acyl-CoA dehydrogenase: B5M06_05520, B5M06_11395; isovaleryl-CoA dehydrogenase: B5M06_07620.
6. 3-Methylcrotonyl-CoA <=> 3-Methylglutaconyl-CoA. ATP + 3-Methylcrotonyl-CoA + HCO3- <=> ADP + Orthophosphate + 3-Methylglutaconyl-CoA (R04138, EC 6.4.1.4). Catalysed by 3-methylcrotonyl-CoA carboxylase alpha subunit: B5M06_04030; 3-methylcrotonyl-CoA carboxylase beta subunit: B5M06_04015.
7. 3-Methylglutaconyl-CoA <=> (S)-3-Hydroxy-3-methylglutaryl-CoA. (S)-3-Hydroxy-3-methylglutaryl-CoA <=> 3-Methylglutaconyl-CoA + H2O (R02085, EC 4.2.1.18). Catalysed by methylglutaconyl-CoA hydratase: B5M06_04020.
8. (S)-3-Hydroxy-3-methylglutaryl-CoA <=> Acetoacetate. (S)-3-Hydroxy-3-methylglutaryl-CoA <=> Acetyl-CoA + Acetoacetate (R01360, EC 4.1.3.4). Catalysed by hydroxymethylglutaryl-CoA lyase: B5M06_04045, B5M06_16690.

[Pyridoxal phosphate biosynthesis, erythrose-4P => pyridoxal-P (module M00124, partly present)]
1. D-Erythrose 4-phosphate <=> 4-Phospho-D-erythronate. Reaction R01825. No gene is listed for this step.
2. 4-Phospho-D-erythronate <=> 2-Oxo-3-hydroxy-4-phosphobutanoate. Reaction R04210. No gene is listed for this step.
3. 2-Oxo-3-hydroxy-4-phosphobutanoate <=> O-Phospho-4-hydroxy-L-threonine. O-Phospho-4-hydroxy-L-threonine + 2-Oxoglutarate <=> 2-Oxo-3-hydroxy-4-phosphobutanoate + L-Glutamate (R05085, EC 2.6.1.52). Catalysed by phosphoserine aminotransferase: B5M06_12920.
4. O-Phospho-4-hydroxy-L-threonine <=> 2-Amino-3-oxo-4-phosphonooxybutyrate. O-Phospho-4-hydroxy-L-threonine + NAD+ <=> 2-Amino-3-oxo-4-phosphonooxybutyrate + NADH + H+ (R05681, EC 1.1.1.262). Catalysed by 4-hydroxythreonine-4-phosphate dehydrogenase: B5M06_07955.
5. 2-Amino-3-oxo-4-phosphonooxybutyrate <=> 3-Amino-2-oxopropyl phosphate. 2-Amino-3-oxo-4-phosphonooxybutyrate <=> 3-Amino-2-oxopropyl phosphate + CO2 (R07406, EC 1.1.1.262). Catalysed by 4-hydroxythreonine-4-phosphate dehydrogenase: B5M06_07955.
6. 3-Amino-2-oxopropyl phosphate <=> Pyridoxine phosphate. 3-Amino-2-oxopropyl phosphate + 1-Deoxy-D-xylulose 5-phosphate <=> Pyridoxine phosphate + Orthophosphate + 2 H2O (R05838, EC 2.6.99.2). Catalysed by pyridoxine 5-phosphate synthase: B5M06_02095.
7. Pyridoxine phosphate <=> Pyridoxal phosphate. Pyridoxine phosphate + Oxygen <=> Hydrogen peroxide + Pyridoxal phosphate (R00278, EC 1.4.3.5). Catalysed by pyridoxamine 5'-phosphate oxidase: B5M06_13635.

[Purine degradation, xanthine => urea (module M00546, partly present)]
1. Xanthine <=> Urate. Reaction R02103 (B5M06_09740, B5M06_09735), as in step 7 of module M00958.
2. Urate <=> 5-Hydroxyisourate. Urate + NADH + H+ + Oxygen <=> 5-Hydroxyisourate + NAD+ + H2O (R09514, EC 1.14.13.113). Catalysed by FAD-dependent urate hydroxylase: B5M06_10060.
3. 5-Hydroxyisourate <=> 5-Hydroxy-2-oxo-4-ureido-2,5-dihydro-1H-imidazole-5-carboxylate. 5-Hydroxyisourate + H2O <=> 5-Hydroxy-2-oxo-4-ureido-2,5-dihydro-1H-imidazole-5-carboxylate (R06601, EC 3.5.2.17). Catalysed by 5-hydroxyisourate hydrolase: B5M06_09705.
4. 5-Hydroxy-2-oxo-4-ureido-2,5-dihydro-1H-imidazole-5-carboxylate <=> (S)-Allantoin. Reaction R06604. No gene is listed for this step.
5. (S)-Allantoin <=> Allantoate. (S)-Allantoin + H2O <=> Allantoate (R02425, EC 3.5.2.5). Catalysed by allantoinase: B5M06_09695.
6. Allantoate <=> Urea. Reaction R02422. No gene is listed for this step.

[GABA (gamma-Aminobutyrate) shunt (module M00027, partly present)]
1. L-Glutamate <=> 4-Aminobutanoate. L-Glutamate <=> 4-Aminobutanoate + CO2 (R00261, EC 4.1.1.15). Catalysed by glutamate decarboxylase: B5M06_08820.
2. 4-Aminobutanoate <=> Succinate semialdehyde. Reaction R01648 or R10178. No gene is listed for this step.
3. Succinate semialdehyde <=> Succinate. Succinate semialdehyde + NAD+ + H2O <=> Succinate + NADH + H+ (R00713, EC 1.2.1.16). Catalysed by succinate-semialdehyde dehydrogenase / glutarate-semialdehyde dehydrogenase: B5M06_03835. Alternatively: Succinate semialdehyde + NADP+ + H2O <=> Succinate + NADPH + H+ (R00714, EC 1.2.1.16, 1.2.1.79). Catalysed by succinate-semialdehyde dehydrogenase / glutarate-semialdehyde dehydrogenase: B5M06_03835.

[Methionine degradation (module M00035, partly present)]
1. L-Methionine <=> S-Adenosyl-L-methionine. Orthophosphate + Diphosphate + S-Adenosyl-L-methionine <=> ATP + L-Methionine + H2O (R00177, EC 2.5.1.6). Catalysed by S-adenosylmethionine synthetase: B5M06_03685.
2. S-Adenosyl-L-methionine <=> S-Adenosyl-L-homocysteine. S-Adenosyl-L-methionine + DNA cytosine <=> S-Adenosyl-L-homocysteine + 5-Methylcytosine in DNA (R04858, EC 2.1.1.37). Catalysed by DNA (cytosine-5)-methyltransferase 1: B5M06_14985.
3. S-Adenosyl-L-homocysteine <=> L-Homocysteine. S-Adenosyl-L-homocysteine + H2O <=> Adenosine + L-Homocysteine (R00192, EC 3.13.2.1). Catalysed by adenosylhomocysteinase: B5M06_07410.
4. L-Serine + L-Homocysteine <=> L-Cystathionine. Reaction R01290. No gene is listed for this step.

[C1-unit interconversion, prokaryotes (module M00140, partly present)]
1. Tetrahydrofolate <=> 5,10-Methylenetetrahydrofolate. 5,10-Methylenetetrahydrofolate + Glycine + H2O <=> Tetrahydrofolate + L-Serine (R00945, EC 2.1.2.1). Catalysed by glycine hydroxymethyltransferase: glyA (B5M06_11165).
2. 5,10-Methylenetetrahydrofolate <=> 5,10-Methenyltetrahydrofolate. 5,10-Methylenetetrahydrofolate + NADP+ <=> 5,10-Methenyltetrahydrofolate + NADPH (R01220, EC 1.5.1.5). Catalysed by methylenetetrahydrofolate dehydrogenase (NADP+) / methenyltetrahydrofolate cyclohydrolase: B5M06_15155.
3. 5,10-Methenyltetrahydrofolate <=> 10-Formyltetrahydrofolate. 5,10-Methenyltetrahydrofolate + H2O <=> 10-Formyltetrahydrofolate + H+ (R01655, EC 3.5.4.9). Catalysed by methylenetetrahydrofolate dehydrogenase (NADP+) / methenyltetrahydrofolate cyclohydrolase: B5M06_15155.
4. 10-Formyltetrahydrofolate <=> Tetrahydrofolate. Reaction R00943. No gene is listed for this step.

[Tyrosine degradation, tyrosine => homogentisate (module M00044, partly present)]
1. L-Tyrosine <=> 3-(4-Hydroxyphenyl)pyruvate. Reaction R00734 (B5M06_07870, B5M06_11800, B5M06_15760), as in step 3 of module M00025.
2. 3-(4-Hydroxyphenyl)pyruvate <=> Homogentisate. 3-(4-Hydroxyphenyl)pyruvate + Oxygen <=> Homogentisate + CO2 (R02521, EC 1.13.11.27). Catalysed by 4-hydroxyphenylpyruvate dioxygenase: B5M06_13665.
3. Homogentisate <=> 4-Maleylacetoacetate. Reaction R02519. No gene is listed for this step.
4. 4-Maleylacetoacetate <=> 4-Fumarylacetoacetate. Reaction R03181. No gene is listed for this step.
5. 4-Fumarylacetoacetate <=> Acetoacetate + Fumarate. Acetoacetate + Fumarate <=> 4-Fumarylacetoacetate + H2O (R01364, EC 3.7.1.2). Catalysed by fumarylacetoacetase: B5M06_13675; fumarylacetoacetate (FAA) hydrolase: B5M06_07060.

[Pantothenate biosynthesis, valine/L-aspartate => pantothenate (module M00119, partly present)]
1. L-Valine <=> 3-Methyl-2-oxobutanoic acid. Reaction R01214. No gene is listed for this step.
2. 3-Methyl-2-oxobutanoic acid <=> 2-Dehydropantoate. 5,10-Methylenetetrahydrofolate + 3-Methyl-2-oxobutanoic acid + H2O <=> Tetrahydrofolate + 2-Dehydropantoate (R01226, EC 2.1.2.11). Catalysed by 3-methyl-2-oxobutanoate hydroxymethyltransferase: B5M06_13835.
3. 2-Dehydropantoate <=> (R)-Pantoate. Reaction R02472. No gene is listed for this step.
4. New starting compound: L-Aspartate <=> beta-Alanine. L-Aspartate <=> beta-Alanine + CO2 (R00489, EC 4.1.1.11, 4.1.1.15). Catalysed by aspartate 1-decarboxylase: B5M06_13830; glutamate decarboxylase: B5M06_08820.
5. (R)-Pantoate + beta-Alanine <=> Pantothenate. ATP + (R)-Pantoate + beta-Alanine <=> AMP + Diphosphate + Pantothenate (R02473, EC 6.3.2.1). Catalysed by pantoate--beta-alanine ligase: B5M06_13840.

[Isoleucine biosynthesis, pyruvate => 2-oxobutanoate (module M00535, partly present)]
1. Pyruvate <=> (R)-2-Methylmalate. Reaction R07399. No gene is listed for this step.
2. (R)-2-Methylmalate <=> 2-Methylmaleate. (R)-2-Methylmalate <=> 2-Methylmaleate + H2O (R03896, EC 4.2.1.35). Catalysed by 3-isopropylmalate/(R)-2-methylmalate dehydratase large subunit: B5M06_01990; 3-isopropylmalate/(R)-2-methylmalate dehydratase small subunit: B5M06_02000.
3. 2-Methylmaleate <=> D-erythro-3-Methylmalate. 2-Methylmaleate + H2O <=> D-erythro-3-Methylmalate (R03898, EC 4.2.1.35). Catalysed by 3-isopropylmalate/(R)-2-methylmalate dehydratase large subunit: B5M06_01990; 3-isopropylmalate/(R)-2-methylmalate dehydratase small subunit: B5M06_02000.
4. D-erythro-3-Methylmalate <=> 2-Oxobutanoate. 2-Oxobutanoate + CO2 + NADH + H+ <=> D-erythro-3-Methylmalate + NAD+ (R00994, EC 1.1.1.85). Catalysed by 3-isopropylmalate dehydrogenase: B5M06_02005.

[Thiamine salvage pathway, HMP/HET => TMP (module M00899, partly present)]
1. 5-(2-Hydroxyethyl)-4-methylthiazole <=> 4-Methyl-5-(2-phosphooxyethyl)thiazole. Reaction R04448. No gene is listed for this step.
2. New starting compound: 4-Amino-5-hydroxymethyl-2-methylpyrimidine <=> 4-Amino-2-methyl-5-(phosphooxymethyl)pyrimidine. ATP + 4-Amino-5-hydroxymethyl-2-methylpyrimidine <=> ADP + 4-Amino-2-methyl-5-(phosphooxymethyl)pyrimidine (R03471, EC 2.7.1.49). Catalysed by hydroxymethylpyrimidine/phosphomethylpyrimidine kinase: B5M06_02705, B5M06_11355.
3. 4-Amino-2-methyl-5-(phosphooxymethyl)pyrimidine <=> 4-Amino-5-hydroxymethyl-2-methylpyrimidine diphosphate. Reaction R04509 (B5M06_02705, B5M06_11355), as in step 7 of module M00895.
4. 4-Amino-5-hydroxymethyl-2-methylpyrimidine diphosphate + 4-Methyl-5-(2-phosphooxyethyl)thiazole <=> Thiamin monophosphate. 4-Amino-5-hydroxymethyl-2-methylpyrimidine diphosphate + 4-Methyl-5-(2-phosphooxyethyl)thiazole <=> Diphosphate + Thiamin monophosphate (R03223, EC 2.5.1.3). Catalysed by thiamine-phosphate pyrophosphorylase: B5M06_11335.

[C10-C20 isoprenoid biosynthesis, bacteria (module M00364, partly present)]
1. Dimethylallyl diphosphate + Isopentenyl diphosphate <=> Geranyl diphosphate. Dimethylallyl diphosphate + Isopentenyl diphosphate <=> Diphosphate + Geranyl diphosphate (R01658, EC 2.5.1.1). Catalysed by farnesyl diphosphate synthase: B5M06_10425.
2. Geranyl diphosphate + Isopentenyl diphosphate <=> trans,trans-Farnesyl diphosphate. Geranyl diphosphate + Isopentenyl diphosphate <=> Diphosphate + trans,trans-Farnesyl diphosphate (R02003, EC 2.5.1.10). Catalysed by farnesyl diphosphate synthase: B5M06_10425.
3. trans,trans-Farnesyl diphosphate + Isopentenyl diphosphate <=> Geranylgeranyl diphosphate. Reaction R02061. No gene is listed for this step.

[Polyamine biosynthesis, arginine => agmatine => putrescine => spermidine (module M00133, partly present)]
1. L-Arginine <=> Agmatine. L-Arginine <=> Agmatine + CO2 (R00566, EC 4.1.1.19). Catalysed by arginine decarboxylase: B5M06_15560.
2. Agmatine <=> Putrescine. Reaction R01157. No gene is listed for this step.
3. New starting compound: S-Adenosyl-L-methionine <=> S-Adenosylmethioninamine. Reaction R00178. No gene is listed for this step.
4. S-Adenosylmethioninamine + Putrescine <=> Spermidine. S-Adenosylmethioninamine + Putrescine <=> 5'-Methylthioadenosine + Spermidine (R01920, EC 2.5.1.16). Catalysed by spermidine synthase: B5M06_06810.

[Propanoyl-CoA metabolism, propanoyl-CoA => succinyl-CoA (module M00741, partly present)]
1. Propanoyl-CoA <=> (S)-Methylmalonyl-CoA. ATP + Propanoyl-CoA + HCO3- <=> ADP + Orthophosphate + (S)-Methylmalonyl-CoA (R01859, EC 6.4.1.3). Catalysed by propionyl-CoA carboxylase alpha subunit: B5M06_14330; propionyl-CoA carboxylase beta subunit: B5M06_14335; acetyl-CoA/propionyl-CoA/long-chain acyl-CoA carboxylase, biotin carboxylase, biotin carboxyl carrier protein: B5M06_00370.
2. (S)-Methylmalonyl-CoA <=> (R)-Methylmalonyl-CoA. Reaction R02765. No gene is listed for this step.
3. (R)-Methylmalonyl-CoA <=> Succinyl-CoA (R00833, EC 5.4.99.2). Catalysed by methylmalonyl-CoA mutase: B5M06_14345.

[GDP-DDmanHep biosynthesis, sedoheptulose-7P => GDP-DDmanHep (module M01028, partly present)]
1. Sedoheptulose 7-phosphate <=> D-glycero-alpha-D-manno-Heptose 7-phosphate (R09769, EC 5.3.1.28). Catalysed by D-sedoheptulose 7-phosphate isomerase: B5M06_07145.
2. D-glycero-alpha-D-manno-Heptose 7-phosphate <=> D-glycero-alpha-D-manno-Heptose 1,7-bisphosphate. Reaction R09770. No gene is listed for this step.
3. D-glycero-alpha-D-manno-Heptose 1,7-bisphosphate <=> D-glycero-alpha-D-manno-Heptose 1-phosphate. D-glycero-alpha-D-manno-Heptose 1,7-bisphosphate + H2O <=> D-glycero-alpha-D-manno-Heptose 1-phosphate + Orthophosphate (R09771, EC 3.1.3.83). Catalysed by D-glycero-D-manno-heptose 1,7-bisphosphate phosphatase: B5M06_03370.
4. D-glycero-alpha-D-manno-Heptose 1-phosphate <=> GDP-D-glycero-alpha-D-manno-heptose. Reaction R09772. No gene is listed for this step.

[Dimethylsulfoniopropionate (DMSP) degradation, demethylation pathway, DMSP => methanethiol (module M00990, partly present)]
1. S,S-Dimethyl-beta-propiothetin <=> 3-(Methylthio)propanoate. Reaction R10333. No gene is listed for this step.
2. 3-(Methylthio)propanoate <=> 3-(Methylthio)propanoyl-CoA. ATP + 3-(Methylthio)propanoate + CoA <=> AMP + Diphosphate + 3-(Methylthio)propanoyl-CoA (R10820, EC 6.2.1.44). Catalysed by 3-(methylthio)propionyl---CoA ligase: B5M06_01360, B5M06_11425.
3. 3-(Methylthio)propanoyl-CoA <=> 3-(Methylthio)acryloyl-CoA. 3-(Methylthio)propanoyl-CoA + Acceptor <=> 3-(Methylthio)acryloyl-CoA + Reduced acceptor (R11130, EC 1.3.99.41). Catalysed by 3-(methylsulfanyl)propanoyl-CoA dehydrogenase: B5M06_01305, B5M06_03230.
4. 3-(Methylthio)acryloyl-CoA <=> Methanethiol + Acetaldehyde. Reaction R10936. No gene is listed for this step.

[Further reactions]
3-Oxopropanoate <=> 3-Hydroxypropanoate. 3-Hydroxypropanoate + NADP+ <=> 3-Oxopropanoate + NADPH + H+ (R09289, EC 1.1.1.-). Catalysed by 3-hydroxy acid dehydrogenase / malonic semialdehyde reductase: B5M06_10470.
3-Hydroxypropionyl-CoA <=> Propenoyl-CoA. 3-Hydroxypropionyl-CoA <=> Propenoyl-CoA + H2O (R03045, EC 4.2.1.17). Catalysed by enoyl-CoA hydratase: B5M06_08615.
3-Methylfumaryl-CoA <=> (3S)-Citramalyl-CoA. 3-Methylfumaryl-CoA + H2O <=> (3S)-Citramalyl-CoA (R09282, EC 4.2.1.153). Catalysed by 3-methylfumaryl-CoA hydratase: B5M06_05515.
3-Oxo-OPC8-CoA <=> OPC6-CoA. OPC6-CoA + Acetyl-CoA <=> CoA + 3-Oxo-OPC8-CoA (R07891, EC 2.3.1.16). Catalysed by acetyl-CoA acyltransferase: B5M06_03085, B5M06_11470, B5M06_03210.
3-Oxo-OPC6-CoA <=> OPC4-CoA. OPC4-CoA + Acetyl-CoA <=> CoA + 3-Oxo-OPC6-CoA (R07895, EC 2.3.1.16). Catalysed by acetyl-CoA acyltransferase: B5M06_03085, B5M06_11470, B5M06_03210.
3-Oxo-OPC4-CoA <=> (+)-7-Isojasmonic acid CoA. (+)-7-Isojasmonic acid CoA + Acetyl-CoA <=> CoA + 3-Oxo-OPC4-CoA (R07899, EC 2.3.1.16). Catalysed by acetyl-CoA acyltransferase: B5M06_03085, B5M06_11470, B5M06_03210.
Acetoacetyl-CoA <=> (R)-3-Hydroxybutanoyl-CoA. (R)-3-Hydroxybutanoyl-CoA + NADP+ <=> Acetoacetyl-CoA + NADPH + H+ (R01977, EC 1.1.1.36). Catalysed by acetoacetyl-CoA reductase: B5M06_14370.
2-Oxoglutarate <=> L-Glutamate. L-Glutamate + NADP+ + H2O <=> 2-Oxoglutarate + Ammonia + NADPH + H+ (R00248, EC 1.4.1.13, 1.4.1.3, 1.4.1.4). Catalysed by glutamate dehydrogenase (NAD(P)+): B5M06_05535; glutamate dehydrogenase (NADP+): B5M06_01430; glutamate synthase (NADPH) large chain: B5M06_07770; glutamate synthase (NADPH) small chain: gltD (B5M06_07775).
5'-Methylthioadenosine <=> 5-Methylthio-D-ribose. 5'-Methylthioadenosine + H2O <=> Adenine + 5-Methylthio-D-ribose (R01401, EC 3.2.2.9). Catalysed by adenosylhomocysteine nucleosidase: B5M06_05920.
5'-Methylthioadenosine <=> S-Methyl-5-thio-D-ribose 1-phosphate. 5'-Methylthioadenosine + Orthophosphate <=> Adenine + S-Methyl-5-thio-D-ribose 1-phosphate (R01402, EC 2.4.2.28). Catalysed by purine-nucleoside/S-methyl-5'-thioadenosine phosphorylase / adenosine deaminase: B5M06_14390.
4-Methylthio-2-oxobutanoic acid <=> L-Methionine. 4-Methylthio-2-oxobutanoic acid + L-Glutamate <=> L-Methionine + 2-Oxoglutarate (R07396, EC 2.6.1.57). Catalysed by aromatic-amino-acid transaminase: B5M06_15760.
Uroporphyrinogen III <=> Precorrin 2. 2 S-Adenosyl-L-methionine + Uroporphyrinogen III <=> 2 S-Adenosyl-L-homocysteine + Precorrin 2 (R03194, EC 2.1.1.107). Catalysed by uroporphyrin-III C-methyltransferase: B5M06_00090, B5M06_10735; uroporphyrin-III C-methyltransferase: B5M06_10140.
Sirohydrochlorin <=> Cobalt-sirohydrochlorin. Sirohydrochlorin + Cobalt ion <=> Cobalt-sirohydrochlorin + 2 H+ (R05807, EC 4.99.1.3). Catalysed by sirohydrochlorin cobaltochelatase: B5M06_14005.
Geranylgeranyl diphosphate <=> Prephytoene diphosphate. 2 Geranylgeranyl diphosphate <=> Diphosphate + Prephytoene diphosphate (R02065, EC 2.5.1.32). Catalysed by 15-cis-phytoene synthase: B5M06_16650.
Prephytoene diphosphate <=> 15-cis-Phytoene. Prephytoene diphosphate <=> Diphosphate + 15-cis-Phytoene (R04218, EC 2.5.1.32). Catalysed by 15-cis-phytoene synthase: B5M06_16650.
CTP + D-Ribitol 5-phosphate <=> CDP-ribitol. CTP + D-Ribitol 5-phosphate <=> Diphosphate + CDP-ribitol (R02921, EC 2.7.7.40). Catalysed by ribitol-5-phosphate 2-dehydrogenase (NADP+) / D-ribitol-5-phosphate cytidylyltransferase: B5M06_15305.
5-Oxopentanoate <=> Glutarate. 5-Oxopentanoate + NAD+ + H2O <=> Glutarate + NADH + H+ (R02401, EC 1.2.1.20). Catalysed by succinate-semialdehyde dehydrogenase / glutarate-semialdehyde dehydrogenase: B5M06_03835.
Glutarate <=> Glutaryl-CoA. Glutarate + Succinyl-CoA <=> Glutaryl-CoA + Succinate (R13035, EC 2.8.3.-). Catalysed by glutaryl-CoA transferase: B5M06_10030.
Glutaryl-CoA <=> Crotonoyl-CoA. Glutaryl-CoA + Electron-transferring flavoprotein <=> Crotonoyl-CoA + Reduced electron-transferring flavoprotein + CO2 (R02488, EC 1.3.8.6). Catalysed by glutaryl-CoA dehydrogenase: B5M06_10035.
1,4-Dihydroxy-2-naphthoyl-CoA <=> 1,4-Dihydroxy-2-naphthoate. 1,4-Dihydroxy-2-naphthoyl-CoA + H2O <=> 1,4-Dihydroxy-2-naphthoate + CoA (R07262, EC 3.1.2.28). Catalysed by 1,4-dihydroxy-2-naphthoyl-CoA hydrolase: B5M06_05375.
Delta1-Piperideine-2-carboxylate <=> L-Pipecolate. L-Pipecolate + NADP+ <=> Delta1-Piperideine-2-carboxylate + NADPH + H+ (R02203, EC 1.5.1.1). Catalysed by 1-piperideine-2-carboxylate/1-pyrroline-2-carboxylate reductase [NAD(P)H]: B5M06_09815.
L-2-Aminoadipate <=> 2-Oxoadipate. L-2-Aminoadipate + 2-Oxoglutarate <=> 2-Oxoadipate + L-Glutamate (R01939, EC 2.6.1.39). Catalysed by 2-aminoadipate transaminase: B5M06_03925, B5M06_04425, B5M06_15025.
2-Oxoadipate <=> (R)-2-Hydroxyglutarate. 2-Oxoadipate + Oxygen <=> (R)-2-Hydroxyglutarate + CO2 (R13011, EC 1.13.11.93). Catalysed by 2-oxoadipate dioxygenase/decarboxylase: B5M06_03915.
Hydrogenobyrinate a,c diamide <=> Cob(II)yrinate a,c diamide. Hydrogenobyrinate a,c diamide + Cobalt ion + ATP + H2O <=> Cob(II)yrinate a,c diamide + Orthophosphate + ADP + H+ (R05227, EC 6.6.1.2). Catalysed by cobaltochelatase CobN: B5M06_13800.
Hydroxypyruvate <=> D-Glycerate. D-Glycerate + NAD+ <=> Hydroxypyruvate + NADH + H+ (R01388, EC 1.1.1.81). Catalysed by glyoxylate/hydroxypyruvate/2-ketogluconate reductase: B5M06_11830; glyoxylate/hydroxypyruvate reductase: B5M06_04035.
D-Glycerate <=> 2-Phospho-D-glycerate. D-Glycerate + ATP <=> 2-Phospho-D-glycerate + ADP (R08572, EC 2.7.1.165). Catalysed by glycerate 2-kinase: B5M06_14025.
alpha-D-Glucose 6-phosphate <=> beta-D-Glucose 6-phosphate (R02739, EC 5.1.3.15, 5.3.1.9). Catalysed by glucose-6-phosphate 1-epimerase: B5M06_07890; glucose-6-phosphate isomerase: B5M06_03825.
2-Phosphoglycolate <=> Glycolate. 2-Phosphoglycolate + H2O <=> Glycolate + Orthophosphate (R01334, EC 3.1.3.18). Catalysed by phosphoglycolate phosphatase: B5M06_00580, B5M06_02205, B5M06_06805.
